Cardiolipin Biosynthesis CL(i-13:0/a-17:0/a-21:0/a-15:0) (SMP0055982, PW056899)

Organism: Homo sapiens
Category: Disease

Summary:
Cardiolipin (CL) is an important component of the inner mitochondrial membrane where it constitutes about 20% of the total lipid composition. It is essential for the optimal function of numerous enzymes that are involved in mitochondrial energy metabolism. (Wikipedia) Cardiolipin biosynthesis occurs mainly in the mitochondria, but there also exists an alternative synthesis route for CDP-diacylglycerol that takes place in the endoplasmic reticulum. This second route may supplement this pathway. All membrane-localized enzymes are coloured dark green in the image. First, dihydroxyacetone phosphate (or glycerone phosphate) from glycolysis is used by the cytosolic enzyme glycerol-3-phosphate dehydrogenase [NAD(+)] to synthesize sn-glycerol 3-phosphate. Second, the mitochondrial outer membrane enzyme glycerol-3-phosphate acyltransferase esterifies an acyl-group to the sn-1 position of sn-glycerol 3-phosphate to form 1-acyl-sn-glycerol 3-phosphate (lysophosphatidic acid or LPA). Third, the enzyme 1-acyl-sn-glycerol-3-phosphate acyltransferase converts LPA into phosphatidic acid (PA or 1,2-diacyl-sn-glycerol 3-phosphate) by esterifying an acyl-group to the sn-2 position of the glycerol backbone. PA is then transferred to the inner mitochondrial membrane to continue cardiolipin synthesis. Fourth, magnesium-dependent phosphatidate cytidylyltransferase catalyzes the conversion of PA into CDP-diacylglycerol. Fifth, CDP-diacylglycerol--glycerol-3-phosphate 3-phosphatidyltransferase synthesizes phosphatidylglycerophosphate (PGP). Sixth, phosphatidylglycerophosphatase and protein-tyrosine phosphatase dephosphorylates PGP to form phosphatidylglycerol (PG). Last, cardiolipin synthase catalyzes the synthesis of cardiolipin by transferring a phosphatidyl group from a second CDP-diacylglycerol to PG. It requires a divalent metal cation cofactor. Newly synthesized cardiolipins undergo remodeling, a process carried out by the enzyme tafazzin. A mutated tafazzin gene disrupts this post-synthetic remodeling and causes Barth syndrome (BTHS), an X-linked human disease (PMID: 16973164). BTHS patients seem to lack acyl specificity and consequently, many potential cardiolipin species can exist (PMID: 16226238).

Reactions:
1. NADH + Dihydroxyacetone phosphate + Hydrogen Ion => NAD + Glycerol 3-phosphate; enzyme: Glycerol-3-phosphate dehydrogenase [NAD(+)], cytoplasmic (GPD1)
2. Isotridecanoyl-CoA + Glycerol 3-phosphate => Coenzyme A + LPA(i-13:0/0:0); enzyme: Glycerol-3-phosphate acyltransferase 1, mitochondrial (GPAM)
3. Anteisoheptadecanoyl-CoA + LPA(i-13:0/0:0) => Coenzyme A + PA(i-13:0/a-17:0); enzyme: 1-acyl-sn-glycerol-3-phosphate acyltransferase epsilon (AGPAT5)
4. Cytidine triphosphate + PA(i-13:0/a-17:0) => CDP-DG(i-13:0/a-17:0) + Pyrophosphate; enzyme: Phosphatidate cytidylyltransferase 2 (CDS2); EC 2.7.7.41
5. CDP-DG(i-13:0/a-17:0) + Glycerol 3-phosphate => Cytidine monophosphate + PGP(i-13:0/a-17:0); enzyme: CDP-diacylglycerol--glycerol-3-phosphate 3-phosphatidyltransferase, mitochondrial (PGS1); EC 2.7.8.5
6. Water + PGP(i-13:0/a-17:0) => PG(i-13:0/a-17:0) + Phosphate; enzyme: Phosphatidylglycerophosphatase and protein-tyrosine phosphatase 1 (PTPMT1)
7. CDP-DG(a-21:0/a-15:0) + PG(i-13:0/a-17:0) => Cytidine monophosphate + CL(i-13:0/a-17:0/a-21:0/a-15:0); enzyme: Cardiolipin synthase (CRLS1)

Linked pathways:
Glycolysis via Dihydroxyacetone phosphate

Proteins:
Phosphatidate cytidylyltransferase 2 (CDS2, O95674); Cardiolipin synthase (CRLS1, Q9UJA2); CDP-diacylglycerol--glycerol-3-phosphate 3-phosphatidyltransferase, mitochondrial (PGS1, Q32NB8); Glycerol-3-phosphate acyltransferase 1, mitochondrial (GPAM, Q9HCL2); Glycerol-3-phosphate dehydrogenase [NAD(+)], cytoplasmic (GPD1, P21695); Phosphatidylglycerophosphatase and protein-tyrosine phosphatase 1 (PTPMT1, Q8WUK0); 1-acyl-sn-glycerol-3-phosphate acyltransferase epsilon (AGPAT5, Q9NUQ2)

Metabolites:
Anteisoheptadecanoyl-CoA; CDP-DG(a-21:0/a-15:0); CDP-DG(i-13:0/a-17:0); CL(i-13:0/a-17:0/a-21:0/a-15:0); Coenzyme A; Cytidine monophosphate; Cytidine triphosphate; Dihydroxyacetone phosphate; Glycerol 3-phosphate; Hydrogen Ion; Isotridecanoyl-CoA; LPA(i-13:0/0:0); NAD; NADH; PA(i-13:0/a-17:0); PG(i-13:0/a-17:0); PGP(i-13:0/a-17:0); Phosphate; Pyrophosphate; Water

References:
PMID 16678169, PMID 21173190, PMID 22409430, PMID 18238778, PMID 16460752, PMID 24549054, PMID 7772607, PMID 14702039, PMID 17974005